SRR9220730.asm1 (Gibbons-Lab/2021_microbiome_course_data): Aromatic Compound degradation
Organism: an organism or community that the file does not name
5 reactions and 2 genes.
The model file names no subsystems; reactions are grouped by the subsystem or pathway that their identifiers have in BiGG, VMH, KEGG or MetaCyc, so a group may be only a fragment of its pathway.

1. Benzyl alcohol dehydrogenase (BZALDH), EC 1.1.1.1, 1.1.1.21, 1.1.1.90
   Benzyl alcohol + Nicotinamide adenine dinucleotide <=> Benzaldehyde + H+ + Nicotinamide adenine dinucleotide - reduced  (cytosol)
   Genes: k141_56_2
   KEGG R01487, R01763; MetaNetX MNXR96362

2. Benzaldehyde dehydrogenase (BZDH), EC 1.2.1.28, 1.2.1.29
   Benzaldehyde + H2O + Nicotinamide adenine dinucleotide <=> Benzoate + 2 H+ + Nicotinamide adenine dinucleotide - reduced  (cytosol)
   Rhea 11840, 11841; KEGG R01419, R01486; MetaNetX MNXR96365

3. Succinyl:benzoate CoA transferase (SUCBZT1)
   Benzoate + 4 H+ + Succinyl-CoA <=> Benzoyl-CoA + Succinate  (cytosol)
   MetaNetX MNXR104614

4. Benzoylsuccinyl-CoA thiolase (BSCT)
   Coenzyme A + 4 H+ + O-Succinylbenzoyl-CoA <=> Benzoyl-CoA + Succinyl-CoA  (cytosol)
   MetaNetX MNXR96324

5. 2-[hydroxy(phenyl)methyl]-succinyl-CoA dehydrogenase (HMPSCD)
   (Hydroxymethylphenyl)succinyl-CoA + Nicotinamide adenine dinucleotide <=> H+ + Nicotinamide adenine dinucleotide - reduced + O-Succinylbenzoyl-CoA  (cytosol)
   Genes: k141_46_27
   MetaNetX MNXR100668